A KEGG organism pathway
Organism: Dysgonomonas sp. HDW5A (Prokaryotes > Bacteria > Bacteroidota > Dysgonomonas)
Genes are placed on KEGG's reference pathway by orthology. The organism may not use every step.

Reactions:
* Nitrite => Ammonia. Ammonia + 2 H2O + 6 Ferricytochrome c <=> Nitrite + 6 Ferrocytochrome c + 6 H+ (R05712, EC 1.7.2.2). Catalysed by cytochrome c nitrite reductase small subunit: G7050_12450.

The pathway described above: Nitrogen cycle - Dysgonomonas sp. HDW5A
KEGG pathway dys01310
Class: Pathway map
